Lysine biosynthesis in Campylobacter coli 15-537360
Subsystem of 1358410.3 (emmamglass/PATHGENN), a genome-scale metabolic model of Campylobacter coli 15-537360. It holds 11 reactions and 12 genes.
The model file names no subsystems; reactions are grouped by the subsystem or pathway that their identifiers have in BiGG, VMH, KEGG or MetaCyc, so a group may be only a fragment of its pathway.
The model names genes by KEGG entries, such as ccq:N149_0984. These are probably homologs, not this organism's own genes.

1. N-Succinyl-LL-2,6-diaminoheptanedioate amidohydrolase, EC 3.5.1.18
   N-Succinyl-L-2,6-diaminopimelate + H2O <=> Succinate + LL-2,6-Diaminopimelate  (cytosol)
   Genes: ccq:N149_0984

2. Ll-Dap Aminotransferase, EC 2.6.1.83
   LL-2,6-Diaminopimelate + 2-Oxoglutarate => tetrahydrodipicolinate + H2O + L-Glutamate + H+  (cytosol)
   Genes: tfr:BR63_18295

3. N-Succinyl-L-2,6-Diaminoheptanedioate:2-Oxoglutarate Amino-Transferase, EC 2.6.1.17
   2-Oxoglutarate + N-Succinyl-L-2,6-diaminopimelate <=> N-Succinyl-L-2-amino-6-oxopimelate + L-Glutamate  (cytosol)
   Genes: ccoo:ATE51_03894

4. Succinyl-Coa:2,3,4,5-Tetrahydropyridine-2,6-Dicarboxylate N-Succinyltransferase, EC 2.3.1.117
   H2O + Succinyl-CoA + tetrahydrodipicolinate <=> N-Succinyl-L-2-amino-6-oxopimelate + CoA  (cytosol)
   Genes: ccof:VC76_00830

5. (S)-2,3,4,5-tetrahydropyridine-2,6-dicarboxylate:NAD(P)+ oxidoreductase, EC 1.3.1.26
   NAD + tetrahydrodipicolinate <=> Dihydrodipicolinate + NADH + H+  (cytosol)
   Genes: ccc:G157_07650

6. (S)-2,3,4,5-tetrahydropyridine-2,6-dicarboxylate:NAD(P)+ oxidoreductase, EC 1.3.1.26
   NADP + tetrahydrodipicolinate <=> NADPH + H+ + Dihydrodipicolinate  (cytosol)
   Genes: ccc:G157_07650

7. DAPE, EC 5.1.1.7
   LL-2,6-Diaminopimelate <=> meso-2,6-Diaminopimelate  (cytosol)
   Genes: ccq:N149_1474

8. DAP-decarboxylase, EC 4.1.1.20
   meso-2,6-Diaminopimelate + H+ => L-Lysine + CO2  (cytosol)
   Genes: ccc:G157_07080

9. N6-(L-1,3-Dicarboxypropyl)-L-Lysine:Nad+ Oxidoreductase (L-Lysine-Forming), EC 1.5.1.7
   Saccharopine + H2O + NAD <=> NADH + 2-Oxoglutarate + L-Lysine + H+  (cytosol)
   Genes: ccq:N149_1538

10. Udp-N-Acetylmuramoyl-L-Alanyl-D-Glutamate:(L)-Meso-2,6-Diaminoheptanedioate Gamma-Ligase (Adp-Forming), EC 6.3.2.13
   UDP-N-acetylmuramoyl-L-alanyl-D-glutamate + ATP + meso-2,6-Diaminopimelate => UDP-N-acetylmuramoyl-L-alanyl-D-gamma-glutamyl-meso-2-6-diaminopimelate + ADP + Phosphate + H+  (cytosol)
   Genes: ccq:N149_0112

11. UDP-N-acetylmuramoyl-L-alanyl-D-glutamyl-meso-2,6-diaminopimeloyl-D-alanyl-D-alanine synthetase, EC 6.3.2.10, 6.3.2.15
   Ala-Ala + UDP-N-acetylmuramoyl-L-alanyl-D-gamma-glutamyl-meso-2-6-diaminopimelate + ATP <=> UDP-N-acetylmuramoyl-L-alanyl-D-glutamyl-6-carboxy-L-lysyl-D-alanyl- D-alanine + ADP + Phosphate + H+  (cytosol)
   Genes: kim:G3T16_04170 or ccq:N149_0737 or hmo:HM1_1592